# Metabolic pathways - Xylella fastidiosa Hib4 (part 2 of 5)
KEGG pathway xfh01100
Organism: Xylella fastidiosa Hib4 (Prokaryotes > Bacteria > other Gammaproteobacteria > Xylella)
Projected from a reference pathway through KEGG orthologs, so not all of it need apply to this organism.

Methionine salvage pathway (module M00034, complete in this genome):
9) 2-Hydroxy-3-keto-5-methylthiopentenyl-1-phosphate <=> 1,2-Dihydroxy-5-(methylthio)pent-1-en-3-one. Reaction R07394. No gene is listed for this step.
- Alternative to steps 8-9: 2,3-Diketo-5-methylthiopentyl-1-phosphate <=> 1,2-Dihydroxy-5-(methylthio)pent-1-en-3-one. 2,3-Diketo-5-methylthiopentyl-1-phosphate + H2O <=> 1,2-Dihydroxy-5-(methylthio)pent-1-en-3-one + Orthophosphate (R07395, EC 3.1.3.77). Catalysed by enolase-phosphatase E1: mtnC (XFHB_08515).
10) 1,2-Dihydroxy-5-(methylthio)pent-1-en-3-one <=> 4-Methylthio-2-oxobutanoic acid. 1,2-Dihydroxy-5-(methylthio)pent-1-en-3-one + Oxygen <=> 4-Methylthio-2-oxobutanoic acid + Formate (R07364, EC 1.13.11.54). Catalysed by 1,2-dihydroxy-3-keto-5-methylthiopentene dioxygenase: XFHB_08510.
11) 4-Methylthio-2-oxobutanoic acid <=> L-Methionine. 4-Methylthio-2-oxobutanoic acid + L-Glutamate <=> L-Methionine + 2-Oxoglutarate (R07396, EC 2.6.1.57). Catalysed by aromatic-amino-acid transaminase: XFHB_00145.

Heme biosynthesis, plants and bacteria, glutamate => heme (module M00121, complete in this genome):
1) L-Glutamate <=> L-Glutamyl-tRNA(Glu). tRNA(Glu) + L-Glutamate + ATP <=> L-Glutamyl-tRNA(Glu) + Diphosphate + AMP (R05578, EC 6.1.1.17). Catalysed by glutamyl-tRNA synthetase: gltX (XFHB_11200).
2) L-Glutamyl-tRNA(Glu) <=> (S)-4-Amino-5-oxopentanoate. L-Glutamyl-tRNA(Glu) + NADPH + H+ <=> (S)-4-Amino-5-oxopentanoate + tRNA(Glu) + NADP+ (R04109, EC 1.2.1.70). Catalysed by glutamyl-tRNA reductase: XFHB_12360.
3) (S)-4-Amino-5-oxopentanoate <=> 5-Aminolevulinate. 5-Aminolevulinate <=> (S)-4-Amino-5-oxopentanoate (R02272, EC 5.4.3.8). Catalysed by glutamate-1-semialdehyde 2,1-aminomutase: hemL (XFHB_03550).
4) 5-Aminolevulinate <=> Porphobilinogen. 2 5-Aminolevulinate <=> Porphobilinogen + 2 H2O (R00036, EC 4.2.1.24). Catalysed by porphobilinogen synthase: hemB (XFHB_03530).
5) Porphobilinogen <=> Hydroxymethylbilane. 4 Porphobilinogen + H2O <=> Hydroxymethylbilane + 4 Ammonia (R00084, EC 2.5.1.61). Catalysed by hydroxymethylbilane synthase: hemC (XFHB_07260), hemC (XFHB_07795).
6) Hydroxymethylbilane <=> Uroporphyrinogen III. Hydroxymethylbilane <=> Uroporphyrinogen III + H2O (R03165, EC 4.2.1.75). Catalysed by uroporphyrinogen-III synthase: XFHB_06330, XFHB_07045.
7) Uroporphyrinogen III <=> Coproporphyrinogen III. Uroporphyrinogen III <=> Coproporphyrinogen III + 4 CO2 (R03197, EC 4.1.1.37). Catalysed by uroporphyrinogen decarboxylase: hemE (XFHB_09075).
8) Coproporphyrinogen III <=> Protoporphyrinogen IX. Coproporphyrinogen III + Oxygen <=> Protoporphyrinogen IX + 2 CO2 + 2 H2O (R03220, EC 1.3.3.3). Catalysed by coproporphyrinogen III oxidase: hemF (XFHB_00075).
9) Protoporphyrinogen IX <=> Protoporphyrin. Reaction R03222 or R09489 or R12605. No gene is listed for this step.
10) Protoporphyrin <=> Heme. Protoporphyrin + Fe2+ <=> Heme + 2 H+ (R00310, EC 4.98.1.1). Catalysed by protoporphyrin/coproporphyrin ferrochelatase: hemH (XFHB_02315).

Deoxyribonucleotide biosynthesis, ADP/GDP/CDP/UDP => dATP/dGTP/dCTP/dUTP (module M00053, complete in this genome):
1) ADP <=> dADP. dADP + Thioredoxin disulfide + H2O <=> Thioredoxin + ADP (R02017, EC 1.17.4.1). Catalysed by ribonucleoside-diphosphate reductase alpha chain: XFHB_09640; ribonucleoside-diphosphate reductase beta chain: XFHB_09635.
2) dADP <=> dATP. ATP + dADP <=> ADP + dATP (R01137, EC 2.7.4.6). Catalysed by nucleoside-diphosphate kinase: ndk (XFHB_01860).
3) New starting compound: GDP <=> dGDP. dGDP + Thioredoxin disulfide + H2O <=> GDP + Thioredoxin (R02019, EC 1.17.4.1). Catalysed by ribonucleoside-diphosphate reductase alpha chain: XFHB_09640; ribonucleoside-diphosphate reductase beta chain: XFHB_09635.
4) dGDP <=> dGTP. ATP + dGDP <=> ADP + dGTP (R01857, EC 2.7.4.6). Catalysed by nucleoside-diphosphate kinase: ndk.
5) New starting compound: CDP <=> dCDP. dCDP + Thioredoxin disulfide + H2O <=> Thioredoxin + CDP (R02024, EC 1.17.4.1). Catalysed by ribonucleoside-diphosphate reductase alpha chain: XFHB_09640; ribonucleoside-diphosphate reductase beta chain: XFHB_09635.
6) dCDP <=> dCTP. ATP + dCDP <=> ADP + dCTP (R02326, EC 2.7.4.6). Catalysed by nucleoside-diphosphate kinase: ndk.
7) New starting compound: UDP <=> dUDP. dUDP + Thioredoxin disulfide + H2O <=> Thioredoxin + UDP (R02018, EC 1.17.4.1). Catalysed by ribonucleoside-diphosphate reductase alpha chain: XFHB_09640; ribonucleoside-diphosphate reductase beta chain: XFHB_09635.
8) dUDP <=> dUTP. ATP + dUDP <=> ADP + dUTP (R02331, EC 2.7.4.6). Catalysed by nucleoside-diphosphate kinase: ndk.

Siroheme biosynthesis, glutamyl-tRNA => siroheme (module M00846, complete in this genome):
1) L-Glutamyl-tRNA(Glu) <=> (S)-4-Amino-5-oxopentanoate. Reaction R04109 (XFHB_12360), as in step 2 of module M00121.
2) (S)-4-Amino-5-oxopentanoate <=> 5-Aminolevulinate. Reaction R02272 (hemL), as in step 3 of module M00121.
3) 5-Aminolevulinate <=> Porphobilinogen. Reaction R00036 (hemB), as in step 4 of module M00121.
4) Porphobilinogen <=> Hydroxymethylbilane. Reaction R00084 (hemC), as in step 5 of module M00121.
5) Hydroxymethylbilane <=> Uroporphyrinogen III. Reaction R03165 (XFHB_06330, XFHB_07045), as in step 6 of module M00121.
6) Uroporphyrinogen III <=> Precorrin 2. 2 S-Adenosyl-L-methionine + Uroporphyrinogen III <=> 2 S-Adenosyl-L-homocysteine + Precorrin 2 (R03194, EC 2.1.1.107). Catalysed by uroporphyrin-III C-methyltransferase / precorrin-2 dehydrogenase / sirohydrochlorin ferrochelatase: cobA (XFHB_11160); uroporphyrin-III C-methyltransferase: XFHB_06335, XFHB_07040.
7) Precorrin 2 <=> Sirohydrochlorin. Precorrin 2 + NAD+ <=> Sirohydrochlorin + NADH + H+ (R03947, EC 1.3.1.76). Catalysed by uroporphyrin-III C-methyltransferase / precorrin-2 dehydrogenase / sirohydrochlorin ferrochelatase: cobA.
8) Sirohydrochlorin <=> Siroheme. Siroheme + 2 H+ <=> Fe2+ + Sirohydrochlorin (R02864, EC 4.99.1.4). Catalysed by uroporphyrin-III C-methyltransferase / precorrin-2 dehydrogenase / sirohydrochlorin ferrochelatase: cobA.

Arginine biosynthesis, glutamate => acetylcitrulline => arginine (module M00845, complete in this genome):
1) L-Glutamate <=> N-Acetyl-L-glutamate. Acetyl-CoA + L-Glutamate <=> CoA + N-Acetyl-L-glutamate (R00259, EC 2.3.1.1). Catalysed by bifunctional N-acetylglutamate synthase/kinase: XFHB_10435.
2) N-Acetyl-L-glutamate <=> N-Acetyl-L-glutamate 5-phosphate. ATP + N-Acetyl-L-glutamate <=> ADP + N-Acetyl-L-glutamate 5-phosphate (R02649, EC 2.7.2.8). Catalysed by bifunctional N-acetylglutamate synthase/kinase: XFHB_10435.
3) N-Acetyl-L-glutamate 5-phosphate <=> N-Acetyl-L-glutamate 5-semialdehyde. N-Acetyl-L-glutamate 5-semialdehyde + Orthophosphate + NADP+ <=> N-Acetyl-L-glutamate 5-phosphate + NADPH + H+ (R03443, EC 1.2.1.38). Catalysed by N-acetyl-gamma-glutamyl-phosphate reductase: XFHB_10430.
4) N-Acetyl-L-glutamate 5-semialdehyde <=> N-Acetylornithine. N-Acetylornithine + 2-Oxoglutarate <=> N-Acetyl-L-glutamate 5-semialdehyde + L-Glutamate (R02283, EC 2.6.1.11). Catalysed by acetylornithine/N-succinyldiaminopimelate aminotransferase: XFHB_04040.
5) N-Acetylornithine + Carbamoyl phosphate <=> N-Acetyl-L-citrulline. Carbamoyl phosphate + N-Acetylornithine <=> Orthophosphate + N-Acetyl-L-citrulline (R07245, EC 2.1.3.9). Catalysed by N-acetylornithine carbamoyltransferase: XFHB_10450.
6) N-Acetyl-L-citrulline <=> L-Citrulline. N-Acetyl-L-citrulline + H2O <=> Acetate + L-Citrulline (R09107, EC 3.5.1.16). Catalysed by acetylornithine deacetylase: XFHB_10440.
7) L-Citrulline + L-Aspartate <=> N-(L-Arginino)succinate. ATP + L-Citrulline + L-Aspartate <=> AMP + Diphosphate + N-(L-Arginino)succinate (R01954, EC 6.3.4.5). Catalysed by argininosuccinate synthase: XFHB_10445.
8) N-(L-Arginino)succinate <=> L-Arginine + Fumarate. N-(L-Arginino)succinate <=> Fumarate + L-Arginine (R01086, EC 4.3.2.1). Catalysed by argininosuccinate lyase: argH (XFHB_10425).

PreQ1 biosynthesis, GTP => 7-Aminomethyl-7-deazaguanine (module M00988, complete in this genome):
1) GTP <=> Formamidopyrimidine nucleoside triphosphate. Reaction R00428 (folE, XFHB_04755), as in step 1 of module M00126.
2) Formamidopyrimidine nucleoside triphosphate <=> 2,5-Diaminopyrimidine nucleoside triphosphate. Reaction R05046 (folE, XFHB_04755), as in step 2 of module M00126.
3) 2,5-Diaminopyrimidine nucleoside triphosphate <=> 2,5-Diamino-6-(5'-triphosphoryl-3',4'-trihydroxy-2'-oxopentyl)-amino-4-oxopyrimidine. Reaction R05048 (folE, XFHB_04755), as in step 3 of module M00126.
4) 2,5-Diamino-6-(5'-triphosphoryl-3',4'-trihydroxy-2'-oxopentyl)-amino-4-oxopyrimidine <=> 7,8-Dihydroneopterin 3'-triphosphate. Reaction R04639 (folE, XFHB_04755), as in step 4 of module M00126.
5) 7,8-Dihydroneopterin 3'-triphosphate <=> 6-Carboxy-5,6,7,8-tetrahydropterin. 7,8-Dihydroneopterin 3'-triphosphate + H2O <=> 6-Carboxy-5,6,7,8-tetrahydropterin + Acetaldehyde + Triphosphate (R09959, EC 4.1.2.50). Catalysed by 6-pyruvoyltetrahydropterin/6-carboxytetrahydropterin synthase: queD (XFHB_00795).
6) 6-Carboxy-5,6,7,8-tetrahydropterin <=> 7-Carboxy-7-carbaguanine. 6-Carboxy-5,6,7,8-tetrahydropterin <=> 7-Carboxy-7-carbaguanine + Ammonia (R10002, EC 4.3.99.3). Catalysed by 7-carboxy-7-deazaguanine synthase: queE (XFHB_05850).
7) 7-Carboxy-7-carbaguanine <=> 7-Cyano-7-carbaguanine. 2 ATP + Ammonia + 7-Carboxy-7-carbaguanine <=> 2 AMP + 2 Diphosphate + 7-Cyano-7-carbaguanine (R09978, EC 6.3.4.20). Catalysed by 7-cyano-7-deazaguanine synthase: queC (XFHB_06050).
8) 7-Cyano-7-carbaguanine <=> 7-Aminomethyl-7-carbaguanine. 7-Aminomethyl-7-carbaguanine + 2 NADP+ <=> 7-Cyano-7-carbaguanine + 2 NADPH + 2 H+ (R07605, EC 1.7.1.13). Catalysed by 7-cyano-7-deazaguanine reductase: queF (XFHB_03225).

Shikimate pathway, phosphoenolpyruvate + erythrose-4P => chorismate (module M00022, complete in this genome):
1) Phosphoenolpyruvate + D-Erythrose 4-phosphate <=> 2-Dehydro-3-deoxy-D-arabino-heptonate 7-phosphate. Phosphoenolpyruvate + D-Erythrose 4-phosphate + H2O <=> 2-Dehydro-3-deoxy-D-arabino-heptonate 7-phosphate + Orthophosphate (R01826, EC 2.5.1.54). Catalysed by 3-deoxy-7-phosphoheptulonate synthase: XFHB_00095.
2) 2-Dehydro-3-deoxy-D-arabino-heptonate 7-phosphate <=> 3-Dehydroquinate. 2-Dehydro-3-deoxy-D-arabino-heptonate 7-phosphate <=> 3-Dehydroquinate + Orthophosphate (R03083, EC 4.2.3.4). Catalysed by 3-dehydroquinate synthase: XFHB_09070.
3) 3-Dehydroquinate <=> 3-Dehydroshikimate. 3-Dehydroquinate <=> 3-Dehydroshikimate + H2O (R03084, EC 4.2.1.10). Catalysed by 3-dehydroquinate dehydratase II: aroQ (XFHB_00190).
4) 3-Dehydroshikimate <=> Shikimate. Shikimate + NADP+ <=> 3-Dehydroshikimate + NADPH + H+ (R02413, EC 1.1.1.25). Catalysed by shikimate dehydrogenase: aroE (XFHB_02540).
5) Shikimate <=> Shikimate 3-phosphate. ATP + Shikimate <=> ADP + Shikimate 3-phosphate (R02412, EC 2.7.1.71). Catalysed by shikimate kinase: aroK (XFHB_09065).
6) Shikimate 3-phosphate <=> 5-O-(1-Carboxyvinyl)-3-phosphoshikimate. Phosphoenolpyruvate + Shikimate 3-phosphate <=> Orthophosphate + 5-O-(1-Carboxyvinyl)-3-phosphoshikimate (R03460, EC 2.5.1.19). Catalysed by 3-phosphoshikimate 1-carboxyvinyltransferase: aroA (XFHB_03455).
7) 5-O-(1-Carboxyvinyl)-3-phosphoshikimate <=> Chorismate. 5-O-(1-Carboxyvinyl)-3-phosphoshikimate <=> Chorismate + Orthophosphate (R01714, EC 4.2.3.5). Catalysed by chorismate synthase: aroC (XFHB_08935).

UDP-MurNAc biosynthesis, Fru-6P => UDP-MurNAc (module M00995, complete in this genome):
1) D-Fructose 6-phosphate <=> D-Glucosamine 6-phosphate. L-Glutamine + D-Fructose 6-phosphate <=> L-Glutamate + D-Glucosamine 6-phosphate (R00768, EC 2.6.1.16). Catalysed by glutamine---fructose-6-phosphate transaminase (isomerizing): XFHB_00565, XFHB_04195.
2) D-Glucosamine 6-phosphate <=> alpha-D-Glucosamine 1-phosphate. alpha-D-Glucosamine 1-phosphate <=> D-Glucosamine 6-phosphate (R02060, EC 5.4.2.10). Catalysed by phosphoglucosamine mutase: glmM (XFHB_04210).
3) alpha-D-Glucosamine 1-phosphate <=> N-Acetyl-alpha-D-glucosamine 1-phosphate. Acetyl-CoA + alpha-D-Glucosamine 1-phosphate <=> CoA + N-Acetyl-alpha-D-glucosamine 1-phosphate (R05332, EC 2.3.1.157). Catalysed by bifunctional UDP-N-acetylglucosamine pyrophosphorylase / glucosamine-1-phosphate N-acetyltransferase: glmU (XFHB_09895).
4) N-Acetyl-alpha-D-glucosamine 1-phosphate <=> UDP-N-acetyl-alpha-D-glucosamine. UTP + N-Acetyl-alpha-D-glucosamine 1-phosphate <=> Diphosphate + UDP-N-acetyl-alpha-D-glucosamine (R00416, EC 2.7.7.23). Catalysed by bifunctional UDP-N-acetylglucosamine pyrophosphorylase / glucosamine-1-phosphate N-acetyltransferase: glmU.
5) UDP-N-acetyl-alpha-D-glucosamine <=> UDP-N-acetyl-3-(1-carboxyvinyl)-D-glucosamine. Phosphoenolpyruvate + UDP-N-acetyl-alpha-D-glucosamine <=> UDP-N-acetyl-3-(1-carboxyvinyl)-D-glucosamine + Orthophosphate (R00660, EC 2.5.1.7). Catalysed by UDP-N-acetylglucosamine 1-carboxyvinyltransferase: murA (XFHB_03980).
6) UDP-N-acetyl-3-(1-carboxyvinyl)-D-glucosamine <=> UDP-N-acetylmuramate. UDP-N-acetylmuramate + NAD+ <=> UDP-N-acetyl-3-(1-carboxyvinyl)-D-glucosamine + NADH + H+ (R03191, EC 1.3.1.98). Catalysed by UDP-N-acetylmuramate dehydrogenase: murB (XFHB_12030). Alternatively: UDP-N-acetylmuramate + NADP+ <=> UDP-N-acetyl-3-(1-carboxyvinyl)-D-glucosamine + NADPH + H+ (R03192, EC 1.3.1.98). Catalysed by UDP-N-acetylmuramate dehydrogenase: murB.

Tryptophan biosynthesis, chorismate => tryptophan (module M00023, complete in this genome):
1) Chorismate <=> Anthranilate. Chorismate + Ammonia <=> Anthranilate + Pyruvate + H2O (R00985, EC 4.1.3.27). Catalysed by anthranilate synthase component I: XFHB_00850, XFHB_05750; anthranilate synthase component II: XFHB_00855. Alternatively: Chorismate + L-Glutamine <=> Anthranilate + Pyruvate + L-Glutamate (R00986, EC 4.1.3.27). Catalysed by anthranilate synthase component I: XFHB_00850, XFHB_05750; anthranilate synthase component II: XFHB_00855.
2) Anthranilate <=> N-(5-Phospho-D-ribosyl)anthranilate. N-(5-Phospho-D-ribosyl)anthranilate + Diphosphate <=> Anthranilate + 5-Phospho-alpha-D-ribose 1-diphosphate (R01073, EC 2.4.2.18). Catalysed by anthranilate phosphoribosyltransferase: trpD (XFHB_00860).
3) N-(5-Phospho-D-ribosyl)anthranilate <=> 1-(2-Carboxyphenylamino)-1-deoxy-D-ribulose 5-phosphate (R03509, EC 5.3.1.24). Catalysed by phosphoribosylanthranilate isomerase: XFHB_08910.
4) 1-(2-Carboxyphenylamino)-1-deoxy-D-ribulose 5-phosphate <=> Indoleglycerol phosphate. 1-(2-Carboxyphenylamino)-1-deoxy-D-ribulose 5-phosphate <=> Indoleglycerol phosphate + CO2 + H2O (R03508, EC 4.1.1.48). Catalysed by indole-3-glycerol phosphate synthase: trpC (XFHB_00865).
5) Indoleglycerol phosphate <=> L-Tryptophan. L-Serine + Indoleglycerol phosphate <=> L-Tryptophan + D-Glyceraldehyde 3-phosphate + H2O (R02722, EC 4.2.1.20). Catalysed by tryptophan synthase alpha chain: XFHB_08900; tryptophan synthase beta chain: XFHB_08905.

Threonine biosynthesis, aspartate => homoserine => threonine (module M00018, complete in this genome):
1) L-Aspartate <=> 4-Phospho-L-aspartate. Reaction R00480 (thrA, XFHB_09990), as in step 1 of module M00016.
2) 4-Phospho-L-aspartate <=> L-Aspartate 4-semialdehyde. Reaction R02291 (XFHB_08925), as in step 2 of module M00016.
3) L-Aspartate 4-semialdehyde <=> L-Homoserine. L-Homoserine + NAD+ <=> L-Aspartate 4-semialdehyde + NADH + H+ (R01773, EC 1.1.1.3). Catalysed by bifunctional aspartokinase / homoserine dehydrogenase 1: thrA. Alternatively: L-Homoserine + NADP+ <=> L-Aspartate 4-semialdehyde + NADPH + H+ (R01775, EC 1.1.1.3). Catalysed by bifunctional aspartokinase / homoserine dehydrogenase 1: thrA.
4) L-Homoserine <=> O-Phospho-L-homoserine. ATP + L-Homoserine <=> ADP + O-Phospho-L-homoserine (R01771, EC 2.7.1.39). Catalysed by homoserine kinase: XFHB_08575.
5) O-Phospho-L-homoserine <=> L-Threonine. O-Phospho-L-homoserine + H2O <=> L-Threonine + Orthophosphate (R01466, EC 4.2.3.1). Catalysed by threonine synthase: thrC (XFHB_08570).

Pyrimidine deoxyribonucleotide biosynthesis, UDP => dTTP (module M00938, complete in this genome):
1) UDP <=> dUDP. Reaction R02018 (XFHB_09640, XFHB_09635), as in step 7 of module M00053.
2) dUDP <=> dUTP. Reaction R02331 (ndk), as in step 8 of module M00053.
3) dUTP <=> dUMP. dUTP + H2O <=> dUMP + Diphosphate (R02100, EC 3.6.1.23). Catalysed by dUTP diphosphatase: dut (XFHB_00610).
4) dUMP <=> dTMP. dUMP + 5,10-Methylenetetrahydrofolate <=> Dihydrofolate + dTMP (R02101, EC 2.1.1.45). Catalysed by thymidylate synthase: XFHB_03415.
5) dTMP <=> dTDP. ATP + dTMP <=> ADP + dTDP (R02094, EC 2.7.4.9). Catalysed by dTMP kinase: XFHB_02360.
6) dTDP <=> dTTP. ATP + dTDP <=> ADP + dTTP (R02093, EC 2.7.4.6). Catalysed by nucleoside-diphosphate kinase: ndk.

Guanine ribonucleotide biosynthesis, IMP => GDP,GTP (module M00050, complete in this genome):
1) IMP <=> Xanthosine 5'-phosphate. IMP + NAD+ + H2O <=> Xanthosine 5'-phosphate + NADH + H+ (R01130, EC 1.1.1.205). Catalysed by IMP dehydrogenase: guaB (XFHB_03000).
2) Xanthosine 5'-phosphate <=> GMP. ATP + Xanthosine 5'-phosphate + Ammonia <=> AMP + Diphosphate + GMP (R01230, EC 6.3.5.2). Catalysed by GMP synthase (glutamine-hydrolysing): XFHB_02285, guaA (XFHB_03005). Alternatively: ATP + Xanthosine 5'-phosphate + L-Glutamine + H2O <=> AMP + Diphosphate + GMP + L-Glutamate (R01231, EC 6.3.5.2). Catalysed by GMP synthase (glutamine-hydrolysing): XFHB_02285, guaA.
3) GMP <=> GDP. ATP + GMP <=> ADP + GDP (R00332, EC 2.7.4.8). Catalysed by guanylate kinase: gmk (XFHB_04370).
4) GDP <=> GTP. ATP + GDP <=> ADP + GTP (R00330, EC 2.7.4.6). Catalysed by nucleoside-diphosphate kinase: ndk.

Pyrimidine ribonucleotide biosynthesis, UMP => UDP/UTP,CDP/CTP (module M00052, complete in this genome):
1) UMP <=> UDP. ATP + UMP <=> ADP + UDP (R00158, EC 2.7.4.22). Catalysed by uridylate kinase: XFHB_10230.
2) UDP <=> UTP. ATP + UDP <=> ADP + UTP (R00156, EC 2.7.4.6). Catalysed by nucleoside-diphosphate kinase: ndk.
3) UTP <=> CTP. ATP + UTP + Ammonia <=> ADP + Orthophosphate + CTP (R00571, EC 6.3.4.2). Catalysed by CTP synthase: pyrG (XFHB_09265). Alternatively: ATP + UTP + L-Glutamine + H2O <=> ADP + Orthophosphate + CTP + L-Glutamate (R00573, EC 6.3.4.2). Catalysed by CTP synthase: pyrG.
4) CTP <=> CDP. ATP + CDP <=> ADP + CTP (R00570, EC 2.7.4.6). Catalysed by nucleoside-diphosphate kinase: ndk.

NAD biosynthesis, aspartate => quinolinate => NAD (module M00115, complete in this genome):
1) L-Aspartate <=> Iminoaspartate. L-Aspartate + Oxygen <=> Iminoaspartate + Hydrogen peroxide (R00481, EC 1.4.3.16). Catalysed by L-aspartate oxidase: XFHB_05705.
2) Iminoaspartate <=> Quinolinate. Quinolinate + 2 H2O + Orthophosphate <=> Iminoaspartate + Glycerone phosphate (R04292, EC 2.5.1.72). Catalysed by quinolinate synthase: nadA (XFHB_05710).
3) Quinolinate <=> Nicotinate D-ribonucleotide. Nicotinate D-ribonucleotide + Diphosphate + CO2 <=> Quinolinate + 5-Phospho-alpha-D-ribose 1-diphosphate (R03348, EC 2.4.2.19). Catalysed by nicotinate-nucleotide pyrophosphorylase (carboxylating): XFHB_05700.
4) Nicotinate D-ribonucleotide <=> Deamino-NAD+. ATP + Nicotinate D-ribonucleotide <=> Diphosphate + Deamino-NAD+ (R03005, EC 2.7.7.18). Catalysed by nicotinate-nucleotide adenylyltransferase: nadD (XFHB_08335).
5) Deamino-NAD+ <=> NAD+. ATP + Deamino-NAD+ + L-Glutamine + H2O <=> AMP + Diphosphate + NAD+ + L-Glutamate (R00257, EC 6.3.5.1). Catalysed by NAD+ synthase (glutamine-hydrolysing): XFHB_05545.

Coenzyme A biosynthesis, pantothenate => CoA (module M00120, complete in this genome):
1) Pantothenate <=> D-4'-Phosphopantothenate. ATP + Pantothenate <=> ADP + D-4'-Phosphopantothenate (R03018, EC 2.7.1.33). Catalysed by type III pantothenate kinase: XFHB_06350, XFHB_07025.
2) D-4'-Phosphopantothenate <=> (R)-4'-Phosphopantothenoyl-L-cysteine. CTP + D-4'-Phosphopantothenate + L-Cysteine <=> CMP + Diphosphate + (R)-4'-Phosphopantothenoyl-L-cysteine (R04231, EC 6.3.2.5). Catalysed by phosphopantothenoylcysteine decarboxylase / phosphopantothenate---cysteine ligase: XFHB_00605.
3) (R)-4'-Phosphopantothenoyl-L-cysteine <=> Pantetheine 4'-phosphate. (R)-4'-Phosphopantothenoyl-L-cysteine <=> Pantetheine 4'-phosphate + CO2 (R03269, EC 4.1.1.36). Catalysed by phosphopantothenoylcysteine decarboxylase / phosphopantothenate---cysteine ligase: XFHB_00605.
4) Pantetheine 4'-phosphate <=> Dephospho-CoA. ATP + Pantetheine 4'-phosphate <=> Diphosphate + Dephospho-CoA (R03035, EC 2.7.7.3). Catalysed by pantetheine-phosphate adenylyltransferase: coaD (XFHB_10520).
5) Dephospho-CoA <=> CoA. ATP + Dephospho-CoA <=> ADP + CoA (R00130, EC 2.7.1.24). Catalysed by dephospho-CoA kinase: XFHB_11865.

Biotin biosynthesis, pimeloyl-ACP/CoA => biotin (module M00123, complete in this genome):
1) Pimeloyl-[acyl-carrier protein] <=> 8-Amino-7-oxononanoate. Pimeloyl-[acyl-carrier protein] + L-Alanine <=> 8-Amino-7-oxononanoate + Acyl-carrier protein + CO2 (R10124, EC 2.3.1.47). Catalysed by 8-amino-7-oxononanoate synthase: bioF (XFHB_08985).
2) New starting compound: Pimeloyl-CoA <=> 8-Amino-7-oxononanoate. Pimeloyl-CoA + L-Alanine <=> 8-Amino-7-oxononanoate + CoA + CO2 (R03210, EC 2.3.1.47). Catalysed by 8-amino-7-oxononanoate synthase: bioF.
3) 8-Amino-7-oxononanoate <=> 7,8-Diaminononanoate. S-Adenosyl-L-methionine + 8-Amino-7-oxononanoate <=> S-Adenosyl-4-methylthio-2-oxobutanoate + 7,8-Diaminononanoate (R03231, EC 2.6.1.62). Catalysed by adenosylmethionine---8-amino-7-oxononanoate aminotransferase: XFHB_00780.
4) 7,8-Diaminononanoate <=> Dethiobiotin. ATP + 7,8-Diaminononanoate + CO2 <=> ADP + Orthophosphate + Dethiobiotin (R03182, EC 6.3.3.3). Catalysed by dethiobiotin synthetase: bioD (XFHB_02775).
5) Dethiobiotin <=> Biotin. Dethiobiotin + Sulfur donor + 2 S-Adenosyl-L-methionine + 2 e- + 2 H+ <=> Biotin + 2 L-Methionine + 2 5'-Deoxyadenosine (R01078, EC 2.8.1.6). Catalysed by biotin synthase: bioB (XFHB_00245).

Methionine degradation (module M00035, complete in this genome):
1) L-Methionine <=> S-Adenosyl-L-methionine. Reaction R00177 (XFHB_01605), as in step 1 of module M00034.
2) S-Adenosyl-L-methionine <=> S-Adenosyl-L-homocysteine. S-Adenosyl-L-methionine + DNA cytosine <=> S-Adenosyl-L-homocysteine + 5-Methylcytosine in DNA (R04858, EC 2.1.1.37). Catalysed by DNA (cytosine-5)-methyltransferase 1: XFHB_06935.
3) S-Adenosyl-L-homocysteine <=> L-Homocysteine. S-Adenosyl-L-homocysteine + H2O <=> Adenosine + L-Homocysteine (R00192, EC 3.13.2.1). Catalysed by adenosylhomocysteinase: XFHB_10320.
4) L-Serine + L-Homocysteine <=> L-Cystathionine. L-Serine + L-Homocysteine <=> L-Cystathionine + H2O (R01290, EC 4.2.1.22). Catalysed by cystathionine beta-synthase: XFHB_02460.

Adenine ribonucleotide biosynthesis, IMP => ADP,ATP (module M00049, complete in this genome):
1) IMP <=> N6-(1,2-Dicarboxyethyl)-AMP. GTP + IMP + L-Aspartate <=> GDP + Orthophosphate + N6-(1,2-Dicarboxyethyl)-AMP (R01135, EC 6.3.4.4). Catalysed by adenylosuccinate synthase: XFHB_01850.
2) N6-(1,2-Dicarboxyethyl)-AMP <=> AMP. N6-(1,2-Dicarboxyethyl)-AMP <=> Fumarate + AMP (R01083, EC 4.3.2.2). Catalysed by adenylosuccinate lyase: purB.
3) AMP <=> ADP. ATP + AMP <=> 2 ADP (R00127, EC 2.7.4.3). Catalysed by adenylate kinase: XFHB_01130.
4) ADP <=> ATP. ATP + NDP <=> ADP + Nucleoside triphosphate (R00331, EC 2.7.4.6). Catalysed by nucleoside-diphosphate kinase: ndk.

CMP-KDO biosynthesis, ribulose-5P => CMP-KDO (module M00063, complete in this genome):
1) D-Ribulose 5-phosphate <=> D-Arabinose 5-phosphate. D-Arabinose 5-phosphate <=> D-Ribulose 5-phosphate (R01530, EC 5.3.1.13). Catalysed by arabinose-5-phosphate isomerase: XFHB_03970.
2) D-Arabinose 5-phosphate <=> 3-Deoxy-D-manno-octulosonate 8-phosphate. 3-Deoxy-D-manno-octulosonate 8-phosphate + Orthophosphate <=> Phosphoenolpyruvate + D-Arabinose 5-phosphate + H2O (R03254, EC 2.5.1.55). Catalysed by 2-dehydro-3-deoxyphosphooctonate aldolase (KDO 8-P synthase): kdsA (XFHB_09260).
3) 3-Deoxy-D-manno-octulosonate 8-phosphate <=> 3-Deoxy-D-manno-octulosonate. 3-Deoxy-D-manno-octulosonate 8-phosphate + H2O <=> 3-Deoxy-D-manno-octulosonate + Orthophosphate (R03350, EC 3.1.3.45). Catalysed by 3-deoxy-D-manno-octulosonate 8-phosphate phosphatase (KDO 8-P phosphatase): XFHB_03965.
4) 3-Deoxy-D-manno-octulosonate <=> CMP-3-deoxy-D-manno-octulosonate. CTP + 3-Deoxy-D-manno-octulosonate <=> Diphosphate + CMP-3-deoxy-D-manno-octulosonate (R03351, EC 2.7.7.38). Catalysed by 3-deoxy-manno-octulosonate cytidylyltransferase (CMP-KDO synthetase): kdsB (XFHB_03560).

Entner-Doudoroff pathway, glucose-6P => glyceraldehyde-3P + pyruvate (module M00008, complete in this genome):
1) beta-D-Glucose 6-phosphate <=> D-Glucono-1,5-lactone 6-phosphate. beta-D-Glucose 6-phosphate + NADP+ <=> D-Glucono-1,5-lactone 6-phosphate + NADPH + H+ (R02736, EC 1.1.1.363, 1.1.1.49). Catalysed by glucose-6-phosphate 1-dehydrogenase: zwf (XFHB_10185).
2) D-Glucono-1,5-lactone 6-phosphate <=> 6-Phospho-D-gluconate. D-Glucono-1,5-lactone 6-phosphate + H2O <=> 6-Phospho-D-gluconate (R02035, EC 3.1.1.31). Catalysed by 6-phosphogluconolactonase: XFHB_10195.
3) 6-Phospho-D-gluconate <=> 2-Dehydro-3-deoxy-6-phospho-D-gluconate. 6-Phospho-D-gluconate <=> 2-Dehydro-3-deoxy-6-phospho-D-gluconate + H2O (R02036, EC 4.2.1.12). Catalysed by phosphogluconate dehydratase: XFHB_10200.
4) 2-Dehydro-3-deoxy-6-phospho-D-gluconate <=> D-Glyceraldehyde 3-phosphate + Pyruvate (R05605, EC 4.1.2.14). Catalysed by 2-dehydro-3-deoxyphosphogluconate aldolase / (4S)-4-hydroxy-2-oxoglutarate aldolase: XFHB_10205.

Assimilatory sulfate reduction, sulfate => H2S (module M00176, complete in this genome):
1) Sulfate <=> Adenylyl sulfate. ATP + Sulfate <=> Diphosphate + Adenylyl sulfate (R00529, EC 2.7.7.4). Catalysed by bifunctional enzyme CysN/CysC: cysN (XFHB_04360); sulfate adenylyltransferase subunit 2: cysD (XFHB_04355).
2) Adenylyl sulfate <=> 3'-Phosphoadenylyl sulfate. ATP + Adenylyl sulfate <=> ADP + 3'-Phosphoadenylyl sulfate (R00509, EC 2.7.1.25). Catalysed by bifunctional enzyme CysN/CysC: cysN.
3) 3'-Phosphoadenylyl sulfate <=> Sulfite. Thioredoxin + 3'-Phosphoadenylyl sulfate <=> Thioredoxin disulfide + Sulfite + Adenosine 3',5'-bisphosphate (R02021, EC 1.8.4.8). Catalysed by phosphoadenosine phosphosulfate reductase: XFHB_04340.
4) Sulfite <=> Hydrogen sulfide. Hydrogen sulfide + 3 NADP+ + 3 H2O <=> Sulfite + 3 NADPH + 3 H+ (R00858, EC 1.8.1.2). Catalysed by sulfite reductase (NADPH) flavoprotein alpha-component: XFHB_04350; sulfite reductase (NADPH) hemoprotein beta-component: cysI (XFHB_04345).

Leucine biosynthesis, 2-oxoisovalerate => 2-oxoisocaproate (module M00432, complete in this genome):
1) 3-Methyl-2-oxobutanoic acid + Acetyl-CoA <=> alpha-Isopropylmalate. alpha-Isopropylmalate + CoA <=> Acetyl-CoA + 3-Methyl-2-oxobutanoic acid + H2O (R01213, EC 2.3.3.13). Catalysed by 2-isopropylmalate synthase: XFHB_06220.
2) alpha-Isopropylmalate => (2R,3S)-3-Isopropylmalate. alpha-Isopropylmalate <=> 2-Isopropylmaleate + H2O (R03968, EC 4.2.1.33). Catalysed by 3-isopropylmalate/(R)-2-methylmalate dehydratase large subunit: leuC (XFHB_03240); 3-isopropylmalate/(R)-2-methylmalate dehydratase small subunit: leuD (XFHB_03245). Then: (2R,3S)-3-Isopropylmalate <=> 2-Isopropylmaleate + H2O (R04001, EC 4.2.1.33). Catalysed by 3-isopropylmalate/(R)-2-methylmalate dehydratase large subunit: leuC; 3-isopropylmalate/(R)-2-methylmalate dehydratase small subunit: leuD.
3) (2R,3S)-3-Isopropylmalate <=> 4-Methyl-2-oxopentanoate. (2R,3S)-3-Isopropylmalate + NAD+ <=> (2S)-2-Isopropyl-3-oxosuccinate + NADH + H+ (R04426, EC 1.1.1.85). Catalysed by 3-isopropylmalate dehydrogenase: leuB (XFHB_03250). Then: 4-Methyl-2-oxopentanoate + CO2 <=> (2S)-2-Isopropyl-3-oxosuccinate (R01652). Non-enzymatic.

Lipoic acid biosynthesis, plants and bacteria, octanoyl-ACP => dihydrolipoyl-E2/H (module M00881, complete in this genome):
1) Octanoyl-[acp] <=> [Lipoyl-carrier protein E2]-N6-octanoyl-L-lysine. Octanoyl-[acp] + Lipoyl-carrier protein E2 <=> [Lipoyl-carrier protein E2]-N6-octanoyl-L-lysine + Acyl-carrier protein (R12427, EC 2.3.1.181). Catalysed by lipoyl(octanoyl) transferase: lipB (XFHB_09325).
2) [Lipoyl-carrier protein E2]-N6-octanoyl-L-lysine <=> Enzyme N6-(dihydrolipoyl)lysine. [Lipoyl-carrier protein E2]-N6-octanoyl-L-lysine + [Fe-S] cluster scaffold protein carrying a [4Fe-4S]2+ cluster + 2 S-Adenosyl-L-methionine + 2 Reduced [2Fe-2S] ferredoxin + 8 H+ <=> Enzyme N6-(dihydrolipoyl)lysine + [Fe-S] cluster scaffold protein + 2 Hydrogen sulfide + 4 Fe2+ + 2 L-Methionine + 2 5'-Deoxyadenosine + 2 Oxidized [2Fe-2S] ferredoxin (R12423, EC 2.8.1.8). Catalysed by lipoyl synthase: lipA (XFHB_09330).
3) From the substrate of step 1: Octanoyl-[acp] <=> [Glycine cleavage system H]-N6-octanoyl-L-lysine. Octanoyl-[acp] + Glycine cleavage system H <=> [Glycine cleavage system H]-N6-octanoyl-L-lysine + Acyl-carrier protein (R12428, EC 2.3.1.181). Catalysed by lipoyl(octanoyl) transferase: lipB.
4) [Glycine cleavage system H]-N6-octanoyl-L-lysine <=> Dihydrolipoylprotein. [Glycine cleavage system H]-N6-octanoyl-L-lysine + [Fe-S] cluster scaffold protein carrying a [4Fe-4S]2+ cluster + 2 S-Adenosyl-L-methionine + 2 Reduced [2Fe-2S] ferredoxin + 8 H+ <=> Dihydrolipoylprotein + [Fe-S] cluster scaffold protein + 2 Hydrogen sulfide + 4 Fe2+ + 2 L-Methionine + 2 5'-Deoxyadenosine + 2 Oxidized [2Fe-2S] ferredoxin (R12424, EC 2.8.1.8). Catalysed by lipoyl synthase: lipA.

UDP-MurNAc biosynthesis, anhMurNAc => UDP-MurNAc (module M00996, complete in this genome):
1) 1,6-Anhydro-N-acetyl-beta-muramate <=> N-Acetylmuramic acid 6-phosphate. ATP + 1,6-Anhydro-N-acetyl-beta-muramate + H2O <=> ADP + N-Acetylmuramic acid 6-phosphate (R12755, EC 2.7.1.170). Catalysed by anhydro-N-acetylmuramic acid kinase: XFHB_00655.
2) N-Acetylmuramic acid 6-phosphate <=> N-Acetylmuramate. N-Acetylmuramic acid 6-phosphate + H2O <=> N-Acetylmuramate + Orthophosphate (R11785, EC 3.1.3.105). Catalysed by N-acetyl-D-muramate 6-phosphate phosphatase: XFHB_02810.
3) N-Acetylmuramate <=> N-Acetylmuramic acid alpha-1-phosphate. N-Acetylmuramate + ATP <=> N-Acetylmuramic acid alpha-1-phosphate + ADP (R11024, EC 2.7.1.221). Catalysed by N-acetylmuramate 1-kinase: XFHB_02405.
4) N-Acetylmuramic acid alpha-1-phosphate <=> UDP-N-acetylmuramate. N-Acetylmuramic acid alpha-1-phosphate + UTP <=> UDP-N-acetylmuramate + Diphosphate (R11025, EC 2.7.7.99). Catalysed by N-acetyl-alpha-D-muramate 1-phosphate uridylyltransferase: XFHB_02400.

Phenylalanine biosynthesis, chorismate => phenylpyruvate => phenylalanine (module M00024, complete in this genome):
1) Chorismate <=> Prephenate (R01715, EC 5.4.99.5). Catalysed by chorismate mutase: XFHB_09890; chorismate mutase / prephenate dehydratase: pheA (XFHB_03450).
2) Prephenate <=> Phenylpyruvate. Prephenate <=> Phenylpyruvate + H2O + CO2 (R01373, EC 4.2.1.51). Catalysed by chorismate mutase / prephenate dehydratase: pheA.
3) Phenylpyruvate <=> L-Phenylalanine. L-Phenylalanine + 2-Oxoglutarate <=> Phenylpyruvate + L-Glutamate (R00694, EC 2.6.1.57, 2.6.1.9). Catalysed by histidinol-phosphate aminotransferase: XFHB_08545; aromatic-amino-acid transaminase: XFHB_00145.

Tyrosine biosynthesis, chorismate => HPP => tyrosine (module M00025, complete in this genome):
1) Chorismate <=> Prephenate. Reaction R01715 (XFHB_09890, pheA), as in step 1 of module M00024.
2) Prephenate <=> 3-(4-Hydroxyphenyl)pyruvate. Prephenate + NAD+ <=> 3-(4-Hydroxyphenyl)pyruvate + CO2 + NADH + H+ (R01728, EC 1.3.1.12). Catalysed by prephenate dehydrogenase: XFHB_03395.
3) 3-(4-Hydroxyphenyl)pyruvate <=> L-Tyrosine. L-Tyrosine + 2-Oxoglutarate <=> 3-(4-Hydroxyphenyl)pyruvate + L-Glutamate (R00734, EC 2.6.1.57, 2.6.1.9). Catalysed by histidinol-phosphate aminotransferase: XFHB_08545; aromatic-amino-acid transaminase: XFHB_00145.

Proline biosynthesis, glutamate => proline (module M00015, complete in this genome):
1) L-Glutamate <=> L-Glutamyl 5-phosphate. ATP + L-Glutamate <=> ADP + L-Glutamyl 5-phosphate (R00239, EC 2.7.2.11). Catalysed by glutamate 5-kinase: proB (XFHB_10420).
2) L-Glutamyl 5-phosphate <=> L-Glutamate 5-semialdehyde. L-Glutamate 5-semialdehyde + Orthophosphate + NADP+ <=> L-Glutamyl 5-phosphate + NADPH + H+ (R03313, EC 1.2.1.41). Catalysed by glutamate-5-semialdehyde dehydrogenase: XFHB_10415.
3) L-Glutamate 5-semialdehyde <=> (S)-1-Pyrroline-5-carboxylate. L-Glutamate 5-semialdehyde <=> (S)-1-Pyrroline-5-carboxylate + H2O (R03314). Non-enzymatic.
4) (S)-1-Pyrroline-5-carboxylate <=> L-Proline. L-Proline + NADP+ <=> (S)-1-Pyrroline-5-carboxylate + NADPH + H+ (R01251, EC 1.5.1.2). Catalysed by pyrroline-5-carboxylate reductase: XFHB_12575.

UDP-Glc biosynthesis, Glc => UDP-Glc (module M00549, complete in this genome):
1) alpha-D-Glucose <=> alpha-D-Glucose 6-phosphate. Reaction R01786 (XFHB_04175, XFHB_10190), as in step 1 of module M00001.
2) alpha-D-Glucose 6-phosphate <=> D-Glucose 1-phosphate. D-Glucose 1-phosphate <=> alpha-D-Glucose 6-phosphate (R00959, EC 5.4.2.2). Catalysed by phosphomannomutase / phosphoglucomutase: XFHB_00615, XFHB_01080.
3) D-Glucose 1-phosphate <=> UDP-glucose. UTP + D-Glucose 1-phosphate <=> Diphosphate + UDP-glucose (R00289, EC 2.7.7.9). Catalysed by UTP--glucose-1-phosphate uridylyltransferase: galU (XFHB_02990).
